Unnamed model - D-glucose (YanfeiZhang1208/Gear-shifting): genome-scale metabolic model of Saccharolobus solfataricus
File Sulfolobus-solfataricus_D-glucose.xml in the GitHub repository YanfeiZhang1208/Gear-shifting.

The model has 992 reactions, 865 metabolites and 0 genes. Metabolites by compartment: cytosol 789, extracellular 76.
The model file names no subsystems; reactions are grouped by the subsystem or pathway that their identifiers have in BiGG, VMH, KEGG or MetaCyc, so a group may be only a fragment of its pathway.

Subsystems (reactions, genes):
- Reactions with no subsystem: 844, 0
- Exchange and demand reactions: 78, 0
- Transport: 70, 0

Biomass reaction Biomass: 0.00587329 dGMP + 0.0105384 dAMP + 0.0105384 dTMP + 0.00587329 dCMP + 0.0509702 AMP + 0.0286278 GMP + 0.0515166 UMP + 0.0284903 CMP + 0.216324 L-proline + 0.266288 L-aspartate + 0.436349 L-lysine + 0.386098 L-glutamate + 0.365316 glycine + 0.587444 L-leucine + 0.42246 L-valine + 0.119235 L-glutamine + 0.0733894 L-histidine + 0.273427 L-tyrosine + 0.124839 L-methionine + 0.251495 L-phenylalanine + 0.380966 L-serine + 0.282307 L-asparagine + 0.0595077 L-tryptophan + 0.0350743 L-cysteine + 0.538865 L-isoleucine + 0.268535 L-threonine + 0.265678 L-arginine + 0.318868 L-alanine + 0.00324411 NAD+ + 0.000149155 UDP-alpha-N-acetyl-D-glucosamine + 0.000149155 NADH + 0.00158663 L-homocysteine + 0.000149155 thiamin_diphosphate + 0.000771875 phosphoenolpyruvate + 0.000149155 pyridoxal_5'-phosphate + 2.27274e-05 propanoyl-CoA + 6.00347e-05 shikimate + 0.0348089 tetrahydrosulfopterin + 0.000210681 sn-glycerol-3-phosphate + 0.000596618 NADPH + 0.00693569 coenzyme_B12 + 0.000149155 NADP+ + 0.00119176 trehalose + 0.000149155 coenzyme_A + 1.86443e-05 FAD + 0.00294824 saturated_inositolglycolipidcaldarchaeol + 0.00515942 saturated_calditolcaldarchaeol + 0.00982746 2,3-bis-O-phytanyl-sn-glycerol + 0.00147412 representative_quinone + 0.00221118 saturated_glycolipidcaldarchaeol + 0.00294824 saturated_inositolcaldarchaeol + 0.0206377 saturated_inositolcalditolcaldarchaeol + 0.00393099 saturated_sulfoglycolipidcaldarchaeol + 0.542048 Glycogen C6H10O5 + 0.000686854 putrescine + 0.00309084 norspermine + 0.00274741 norspermidine + 0.0116765 spermidine => 5.67246 H2O + Biomass_Sulfolobus

Biomass reaction Biomass-fucose: 0.00612358 dGMP + 0.0109875 dAMP + 0.0109875 dTMP + 0.00612358 dCMP + 0.0510275 AMP + 0.0286599 GMP + 0.0515744 UMP + 0.0285223 CMP + 0.219926 L-proline + 0.270721 L-aspartate + 0.443613 L-lysine + 0.392525 L-glutamate + 0.371398 glycine + 0.597224 L-leucine + 0.429493 L-valine + 0.12122 L-glutamine + 0.0746112 L-histidine + 0.277979 L-tyrosine + 0.126918 L-methionine + 0.255681 L-phenylalanine + 0.387308 L-serine + 0.287007 L-asparagine + 0.0604984 L-tryptophan + 0.0356582 L-cysteine + 0.547836 L-isoleucine + 0.273005 L-threonine + 0.270101 L-arginine + 0.324177 L-alanine + 0.00311994 NAD+ + 0.000143445 UDP-alpha-N-acetyl-D-glucosamine + 0.000143445 NADH + 0.0015259 L-homocysteine + 0.000143445 thiamin_diphosphate + 0.000742329 phosphoenolpyruvate + 0.000143445 pyridoxal_5'-phosphate + 2.18575e-05 propanoyl-CoA + 5.77367e-05 shikimate + 0.0334765 tetrahydrosulfopterin + 0.000202616 sn-glycerol-3-phosphate + 0.000573781 NADPH + 0.00667021 coenzyme_B12 + 0.000143445 NADP+ + 0.00114615 trehalose + 0.000143445 coenzyme_A + 1.79307e-05 FAD + 0.00283539 saturated_inositolglycolipidcaldarchaeol + 0.00496193 saturated_calditolcaldarchaeol + 0.00945129 2,3-bis-O-phytanyl-sn-glycerol + 0.00141769 representative_quinone + 0.00212654 saturated_glycolipidcaldarchaeol + 0.00283539 saturated_inositolcaldarchaeol + 0.0198477 saturated_inositolcalditolcaldarchaeol + 0.00378052 saturated_sulfoglycolipidcaldarchaeol + 0.5213 Glycogen C6H10O5 + 0.000660562 putrescine + 0.00297253 norspermine + 0.00264225 norspermidine + 0.0112296 spermidine => 5.7669 H2O + Biomass_Sulfolobus